Fatty acid degradation in Saccharomyces cerevisiae S288C
Subsystem of TFA model of The Consensus Genome-Scale Metabolic Model of Yeast (SchubertP/DeleteriousGenes), a genome-scale metabolic model of Saccharomyces cerevisiae S288C. It holds 84 reactions and 6 genes.

- hexacosanoyl-CoA [peroxisome] + oxygen [peroxisome] -> hydrogen peroxide [peroxisome] + trans-hexacos-2-enoyl-CoA [peroxisome] + flux forward coupling for R_ACOAO9p [cytoplasm]. acyl-CoA oxidase (hexacosanoyl-CoA) (EC 1.3.3.6), encoded by POX1. MetaNetX MNXR124346.
- H2O + trans-hexacos-2-enoyl-CoA -> (S)-3-hydroxyhexacosanoyl-CoA in the peroxisome. 2-enoyl-CoA hydratase (3-hydroxyhexacosanoyl-CoA) (EC 1.1.1.n12, 4.2.1.119), encoded by FOX2. PMID 12697341.
- (S)-3-hydroxyhexacosanoyl-CoA + NAD -> 3-oxohexacosanoyl-CoA + H+ + NADH in the peroxisome. 3-hydroxyacyl-CoA dehydrogenase (3-oxohexacosanoyl-CoA) (EC 1.1.1.n12, 4.2.1.119), encoded by FOX2. PMID 12697341.
- 3-oxohexacosanoyl-CoA + coenzyme A -> acetyl-CoA + tetracosanoyl-CoA in the peroxisome. acetyl-CoA C-acyltransferase (tetracosanoyl-CoA) (EC 2.3.1.16), encoded by POT1. MetaNetX MNXR124343.
- oxygen + tetracosanoyl-CoA -> hydrogen peroxide + trans-tetracos-2-enoyl-CoA in the peroxisome. acyl-CoA oxidase (tetracosanoyl-CoA) (EC 1.3.3.6), encoded by POX1. PMID 12697341. MetaNetX MNXR127548.
- H2O + trans-tetracos-2-enoyl-CoA -> (R)-3-hydroxytetracosanoyl-CoA in the peroxisome. 2-enoyl-CoA hydratase (3-hydroxytetracosanoyl-CoA) (EC 1.1.1.n12, 4.2.1.119), encoded by FOX2. PMID 12697341. MetaNetX MNXR118009.
- NAD + (R)-3-hydroxytetracosanoyl-CoA -> H+ + NADH + 3-oxotetracosanoyl-CoA in the peroxisome. 3-hydroxyacyl-CoA dehydrogenase (3-oxotetracosanoyl-CoA) (EC 1.1.1.n12, 4.2.1.119), encoded by FOX2. PMID 12697341.
- coenzyme A + 3-oxotetracosanoyl-CoA -> acetyl-CoA + docosanoyl-CoA in the peroxisome. acetyl-CoA C-acyltransferase (docosanoyl-CoA) (EC 2.3.1.16), encoded by POT1. PMID 12697341.
- oxygen + docosanoyl-CoA -> hydrogen peroxide + trans-docos-2-enoyl-CoA in the peroxisome. acyl-CoA oxidase (docosanoyl-CoA) (EC 1.3.3.6), encoded by POX1. PMID 12697341.
- H2O + trans-docos-2-enoyl-CoA -> (R)-3-hydroxydocosanoyl-CoA in the peroxisome. 2-enoyl-CoA hydratase (3-hydroxydocosanoyl-CoA) (EC 1.1.1.n12, 4.2.1.119), encoded by FOX2. PMID 12697341.
- NAD + (R)-3-hydroxydocosanoyl-CoA -> H+ + NADH + 3-oxodocosanoyl-CoA in the peroxisome. 3-hydroxyacyl-CoA dehydrogenase (3-oxodocosanoyl-CoA) (EC 1.1.1.n12, 4.2.1.119), encoded by FOX2. PMID 12697341.
- coenzyme A + 3-oxodocosanoyl-CoA -> acetyl-CoA + icosanoyl-CoA in the peroxisome. acetyl-CoA C-acyltransferase (icosanoyl-CoA) (EC 2.3.1.16), encoded by POT1. PMID 12697341.
- oxygen + icosanoyl-CoA -> hydrogen peroxide + trans-icos-2-enoyl-CoA in the peroxisome. acyl-CoA oxidase (icosanoyl-CoA) (EC 1.3.3.6), encoded by POX1. PMID 12697341.
- H2O + trans-icos-2-enoyl-CoA -> (R)-3-hydroxyicosanoyl-CoA in the peroxisome. 2-enoyl-CoA hydratase (3-hydroxyicosanoyl-CoA) (EC 1.1.1.n12, 4.2.1.119), encoded by FOX2. PMID 12697341.
- NAD + (R)-3-hydroxyicosanoyl-CoA -> H+ + NADH + 3-oxoicosanoyl-CoA in the peroxisome. 3-hydroxyacyl-CoA dehydrogenase (3-oxoicosanoyl-CoA) (EC 1.1.1.n12, 4.2.1.119), encoded by FOX2. PMID 12697341.
- coenzyme A + 3-oxoicosanoyl-CoA -> acetyl-CoA + stearoyl-CoA in the peroxisome. acetyl-CoA C-acyltransferase (stearoyl-CoA) (EC 2.3.1.16), encoded by POT1. PMID 12697341.
- oxygen [peroxisome] + stearoyl-CoA [peroxisome] -> hydrogen peroxide [peroxisome] + trans-octadec-2-enoyl-CoA [peroxisome] + flux forward coupling for R_ACOAO8p [cytoplasm]. acyl-CoA oxidase (octadecanoyl-CoA) (EC 1.3.3.6), encoded by POX1. MetaNetX MNXR95368.
- H2O [peroxisome] + trans-octadec-2-enoyl-CoA [peroxisome] -> 3-hydroxyoctadecanoyl-CoA [peroxisome] + flux forward coupling for R_HMR_3075 [cytoplasm]. 2-enoyl-CoA hydratase (3-hydroxyoctadecanoyl-CoA) (EC 1.1.1.n12, 4.2.1.119), encoded by FOX2. PMID 12697341. KEGG R07760; MetaNetX MNXR103466.
- 3-hydroxyoctadecanoyl-CoA [peroxisome] + NAD [peroxisome] -> 3-oxooctadecanoyl-CoA [peroxisome] + H+ [peroxisome] + NADH [peroxisome] + flux forward coupling for R_HMR_3076 [cytoplasm]. 3-hydroxyacyl-CoA dehydrogenase (3-oxooctadecanoyl-CoA) (EC 1.1.1.n12, 4.2.1.119), encoded by FOX2. PMID 12697341. MetaNetX MNXR126787.
- 3-oxooctadecanoyl-CoA [peroxisome] + coenzyme A [peroxisome] -> acetyl-CoA [peroxisome] + palmitoyl-CoA [peroxisome] + flux forward coupling for R_ACACT8p [cytoplasm]. acetyl-CoA C-acyltransferase (palmitoyl-CoA) (EC 2.3.1.16), encoded by POT1. MetaNetX MNXR95204.
- oxygen + palmitoyl-CoA -> hexadec-2-enoyl-CoA + hydrogen peroxide in the peroxisome. acyl-CoA oxidase (hexadecanoyl-CoA) (EC 1.3.3.6), encoded by POX1. MetaNetX MNXR95367.
- H2O + hexadec-2-enoyl-CoA -> (S)-3-hydroxypalmitoyl-CoA in the peroxisome. 2-enoyl-CoA hydratase (3-hydroxyhexadecanoyl-CoA) (EC 1.1.1.n12, 4.2.1.119), encoded by FOX2. PMID 12697341. KEGG R04738; MetaNetX MNXR97892.
- (S)-3-hydroxypalmitoyl-CoA + NAD -> 3-oxopalmitoyl-CoA + H+ + NADH in the peroxisome. 3-hydroxyacyl-CoA dehydrogenase (3-oxohexadecanoyl-CoA) (EC 1.1.1.n12, 4.2.1.119), encoded by FOX2. PMID 12697341. KEGG R04737; MetaNetX MNXR100548.
- 3-oxopalmitoyl-CoA [peroxisome] + coenzyme A [peroxisome] -> acetyl-CoA [peroxisome] + myristoyl-CoA [peroxisome] + flux forward coupling for R_ACACT7p [cytoplasm]. acetyl-CoA C-acyltransferase (myristoyl-CoA) (EC 2.3.1.16), encoded by POT1. KEGG R03991; MetaNetX MNXR95203.
- myristoyl-CoA [peroxisome] + oxygen [peroxisome] -> hydrogen peroxide [peroxisome] + trans-tetradec-2-enoyl-CoA [peroxisome] + flux forward coupling for R_ACOAO6p [cytoplasm]. acyl-CoA oxidase (tetradecanoyl-CoA) (EC 1.3.3.6), encoded by POX1. MetaNetX MNXR95366.
- H2O [peroxisome] + trans-tetradec-2-enoyl-CoA [peroxisome] -> (S)-3-hydroxytetradecanoyl-CoA [peroxisome] + flux forward coupling for R_ECOAH6p [cytoplasm]. 2-enoyl-CoA hydratase (3-hydroxytetradecanoyl-CoA) (EC 1.1.1.n12, 4.2.1.119), encoded by FOX2. PMID 12697341. KEGG R04740; MetaNetX MNXR97891.
- (S)-3-hydroxytetradecanoyl-CoA [peroxisome] + NAD [peroxisome] -> 3-oxotetradecanoyl-CoA [peroxisome] + H+ [peroxisome] + NADH [peroxisome] + flux forward coupling for R_HACD6p [cytoplasm]. 3-hydroxyacyl-CoA dehydrogenase (3-oxotetradecanoyl-CoA) (EC 1.1.1.n12, 4.2.1.119), encoded by FOX2. KEGG R04739; MetaNetX MNXR100547.
- 3-oxotetradecanoyl-CoA [peroxisome] + coenzyme A [peroxisome] -> acetyl-CoA [peroxisome] + lauroyl-CoA [peroxisome] + flux forward coupling for R_ACACT6p [cytoplasm]. acetyl-CoA C-acyltransferase (lauroyl-CoA) (EC 2.3.1.16), encoded by POT1. KEGG R03858; MetaNetX MNXR95201.
- lauroyl-CoA [peroxisome] + oxygen [peroxisome] -> hydrogen peroxide [peroxisome] + trans-dodec-2-enoyl-CoA [peroxisome] + flux forward coupling for R_ACOAO5p [cytoplasm]. acyl-CoA oxidase (dodecanoyl-CoA) (EC 1.3.3.6), encoded by POX1. MetaNetX MNXR95365.
- H2O + trans-dodec-2-enoyl-CoA -> (R)-3-hydroxylauroyl-CoA in the peroxisome. 2-enoyl-CoA hydratase (3-hydroxydodecanoyl-CoA) (EC 1.1.1.n12, 4.2.1.119), encoded by FOX2. PMID 12697341. KEGG R04170; MetaNetX MNXR97890.
- (R)-3-hydroxylauroyl-CoA + NAD -> 3-oxolauroyl-CoA + H+ + NADH in the peroxisome. 3-hydroxyacyl-CoA dehydrogenase (3-oxododecanoyl-CoA) (EC 1.1.1.n12, 4.2.1.119), encoded by FOX2. PMID 12697341. KEGG R04741; MetaNetX MNXR100546.
- 3-oxolauroyl-CoA + coenzyme A -> acetyl-CoA + decanoyl-CoA in the peroxisome. acetyl-CoA C-acyltransferase (decanoyl-CoA) (EC 2.3.1.16), encoded by POT1. KEGG R04742; MetaNetX MNXR95200.
- decanoyl-CoA [peroxisome] + oxygen [peroxisome] -> hydrogen peroxide [peroxisome] + trans-dec-2-enoyl-CoA [peroxisome] + flux forward coupling for R_r_0120 [cytoplasm]. acyl-CoA oxidase (decanoyl-CoA) (EC 1.3.3.6), encoded by POX1. MetaNetX MNXR127526.
- H2O + trans-dec-2-enoyl-CoA -> (R)-3-hydroxydecanoyl-CoA in the peroxisome. 2-enoyl-CoA hydratase (3-hydroxydecanoyl-CoA) (EC 1.1.1.n12, 4.2.1.119), encoded by FOX2. PMID 12697341. KEGG R04744; MetaNetX MNXR97889.
- (R)-3-hydroxydecanoyl-CoA + NAD -> 3-oxodecanoyl-CoA + H+ + NADH in the peroxisome. 3-hydroxyacyl-CoA dehydrogenase (3-oxodecanoyl-CoA) (EC 1.1.1.n12, 4.2.1.119), encoded by FOX2. PMID 12697341. KEGG R04743; MetaNetX MNXR100545.
- 3-oxodecanoyl-CoA [peroxisome] + coenzyme A [peroxisome] -> acetyl-CoA [peroxisome] + octanoyl-CoA [peroxisome] + flux forward coupling for R_ACACT4p [cytoplasm]. acetyl-CoA C-acyltransferase (octanoyl-CoA) (EC 2.3.1.16), encoded by POT1. KEGG R03778; MetaNetX MNXR95198.
- octanoyl-CoA [peroxisome] + oxygen [peroxisome] -> hydrogen peroxide [peroxisome] + trans-oct-2-enoyl-CoA [peroxisome] + flux forward coupling for R_r_2238 [cytoplasm]. acyl-CoA oxidase (octanoyl-CoA) (EC 1.3.3.6), encoded by POX1. PMID 12697341.
- H2O + trans-oct-2-enoyl-CoA -> (R)-3-hydroxyoctanoyl-CoA in the peroxisome. 2-enoyl-CoA hydratase (3-hydroxyoctanoyl-CoA) (EC 1.1.1.n12, 4.2.1.119), encoded by FOX2. PMID 12697341. MetaNetX MNXR118594.
- NAD + (R)-3-hydroxyoctanoyl-CoA -> H+ + NADH + 3-oxooctanoyl-CoA in the peroxisome. 3-hydroxyacyl-CoA dehydrogenase (3-oxooctanoyl-CoA) (EC 1.1.1.n12, 4.2.1.119), encoded by FOX2. PMID 12697341.
- coenzyme A [peroxisome] + 3-oxooctanoyl-CoA [peroxisome] -> acetyl-CoA [peroxisome] + hexanoyl-CoA [peroxisome] + flux forward coupling for R_ACACT3 [cytoplasm]. acetyl-CoA C-acyltransferase (hexanoyl-CoA) (EC 2.3.1.16), encoded by POT1. PMID 12697341.
- oxygen [peroxisome] + hexanoyl-CoA [peroxisome] -> hydrogen peroxide [peroxisome] + trans-hex-2-enoyl-CoA [peroxisome] + flux forward coupling for R_HMR_3098 [cytoplasm]. acyl-CoA oxidase (hexanoyl-CoA) (EC 1.3.3.6), encoded by POX1. PMID 12697341. MetaNetX MNXR127546.
- H2O + trans-hex-2-enoyl-CoA -> (R)-3-hydroxyhexanoyl-CoA in the peroxisome. 2-enoyl-CoA hydratase (3-hydroxyhexanoyl-CoA) (EC 1.1.1.n12, 4.2.1.119), encoded by FOX2. PMID 12697341.
- NAD + (R)-3-hydroxyhexanoyl-CoA -> H+ + NADH + 3-oxohexanoyl-CoA in the peroxisome. 3-hydroxyacyl-CoA dehydrogenase (3-oxohexanoyl-CoA) (EC 1.1.1.n12, 4.2.1.119), encoded by FOX2. PMID 12697341.
- coenzyme A + 3-oxohexanoyl-CoA -> acetyl-CoA + 4 H+ + butanoyl-CoA in the peroxisome. acetyl-CoA C-acyltransferase (butanoyl-CoA) (EC 2.3.1.16), encoded by POT1. PMID 12697341.
- oxygen [peroxisome] + butanoyl-CoA [peroxisome] -> hydrogen peroxide [peroxisome] + trans-but-2-enoyl-CoA [peroxisome] + flux forward coupling for R_HMR_3102 [cytoplasm]. acyl-CoA oxidase (butanoyl-CoA) (EC 1.3.3.6), encoded by POX1. PMID 12697341. MetaNetX MNXR127857.
- H2O [peroxisome] + trans-but-2-enoyl-CoA [peroxisome] -> (R)-3-hydroxybutanoyl-CoA [peroxisome] + flux forward coupling for R_r_2254 [cytoplasm]. 2-enoyl-CoA hydratase (3-hydroxybutanoyl-CoA) (EC 1.1.1.n12, 4.2.1.119), encoded by FOX2. PMID 12697341.
- NAD [peroxisome] + (R)-3-hydroxybutanoyl-CoA [peroxisome] -> H+ [peroxisome] + NADH [peroxisome] + acetoacetyl-CoA [peroxisome] + flux forward coupling for R_r_2271 [cytoplasm]. 3-hydroxyacyl-CoA dehydrogenase (3-oxobutanoyl-CoA) (EC 1.1.1.n12, 4.2.1.119), encoded by FOX2. PMID 12697341.
- coenzyme A [peroxisome] + acetoacetyl-CoA [peroxisome] -> 2 acetyl-CoA [peroxisome] + flux forward coupling for R_ACACT1x [cytoplasm]. acetyl-CoA C-acyltransferase (acetyl-CoA) (EC 2.3.1.16), encoded by POT1. PMID 12697341. KEGG R00238; MetaNetX MNXR95194.
- trans-dodec-3-enoyl-CoA -> trans-dodec-2-enoyl-CoA in the peroxisome. delta3,delta2-enoyl-CoA isomerase (trans-dodec-3-enoyl-CoA) (EC 5.3.3.8), encoded by ECI1. PMID 12697341.
- 4 H+ + oxygen + palmitoleoyl-CoA(4-) -> hydrogen peroxide + trans-2,cis-9-hexadecadienoyl-CoA in the peroxisome. acyl-CoA oxidase (palmitoleoyl-CoA) (EC 1.3.3.6), encoded by POX1. PMID 12697341.
- H2O + trans-2,cis-9-hexadecadienoyl-CoA -> (R)-3-hydroxy-cis-hexadec-9-enoyl-CoA in the peroxisome. 2-enoyl-CoA hydratase (3-hydroxy-cis-hexadec-9-enoyl-CoA) (EC 1.1.1.n12, 4.2.1.119), encoded by FOX2. PMID 12697341.
- NAD + (R)-3-hydroxy-cis-hexadec-9-enoyl-CoA -> H+ + NADH + 3-oxo-cis-hexadec-9-enoyl-CoA in the peroxisome. 3-hydroxyacyl-CoA dehydrogenase (3-oxo-cis-hexadec-9-enoyl-CoA) (EC 1.1.1.n12, 4.2.1.119), encoded by FOX2. PMID 12697341.
- coenzyme A + 3-oxo-cis-hexadec-9-enoyl-CoA -> acetyl-CoA + cis-tetradec-7-enoyl-CoA in the peroxisome. acetyl-CoA C-acyltransferase (cis-tetradec-7-enoyl-CoA) (EC 2.3.1.16), encoded by POT1. PMID 12697341.
- oxygen + cis-tetradec-7-enoyl-CoA -> hydrogen peroxide + trans-2,cis-7-tetradecadienoyl-CoA in the peroxisome. acyl-CoA oxidase (cis-tetradec-7-enoyl-CoA) (EC 1.3.3.6), encoded by POX1. PMID 12697341.
- H2O + trans-2,cis-7-tetradecadienoyl-CoA -> (R)-3-hydroxy-cis-tetradec-7-enoyl-CoA in the peroxisome. 2-enoyl-CoA hydratase (3-hydroxy-cis-tetradec-7-enoyl-CoA) (EC 1.1.1.n12, 4.2.1.119), encoded by FOX2. PMID 12697341.
- NAD + (R)-3-hydroxy-cis-tetradec-7-enoyl-CoA -> H+ + NADH + 3-oxo-cis-tetradec-7-enoyl-CoA in the peroxisome. 3-hydroxyacyl-CoA dehydrogenase (3-oxo-cis-tetradec-7-enoyl-CoA) (EC 1.1.1.n12, 4.2.1.119), encoded by FOX2. PMID 12697341.
- coenzyme A + 3-oxo-cis-tetradec-7-enoyl-CoA -> acetyl-CoA + cis-dodec-5-enoyl-CoA in the peroxisome. acetyl-CoA C-acyltransferase (cis-dodec-5-enoyl-CoA) (EC 2.3.1.16), encoded by POT1. PMID 12697341.
- oxygen + cis-dodec-5-enoyl-CoA -> hydrogen peroxide + trans-2,cis-5-dodecadienoyl-CoA in the peroxisome. acyl-CoA oxidase (cis-dodec-5-enoyl-CoA) (EC 1.3.3.6), encoded by POX1. PMID 12697341.
- H2O + trans-2,cis-5-dodecadienoyl-CoA -> (R)-3-hydroxy-cis-dodec-5-enoyl-CoA in the peroxisome. 2-enoyl-CoA hydratase (3-hydroxy-cis-dodec-5-enoyl-CoA) (EC 1.1.1.n12, 4.2.1.119), encoded by FOX2. PMID 12697341.
- NAD + (R)-3-hydroxy-cis-dodec-5-enoyl-CoA -> H+ + NADH + 3-oxo-cis-dodec-5-enoyl-CoA in the peroxisome. 3-hydroxyacyl-CoA dehydrogenase (3-oxo-cis-dodec-5-enoyl-CoA) (EC 1.1.1.n12, 4.2.1.119), encoded by FOX2. PMID 12697341.
- coenzyme A + 3-oxo-cis-dodec-5-enoyl-CoA -> acetyl-CoA + cis-dec-3-enoyl-CoA in the peroxisome. acetyl-CoA C-acyltransferase (cis-dec-3-enoyl-CoA) (EC 2.3.1.16), encoded by POT1. PMID 12697341.
- cis-dec-3-enoyl-CoA -> 4 H+ + trans-dec-2-enoyl-CoA in the peroxisome. delta3,delta2-enoyl-CoA isomerase (cis-dec-3-enoyl-CoA) (EC 5.3.3.8), encoded by ECI1. PMID 12697341.
- trans-2,cis-5-dodecadienoyl-CoA -> trans-3,cis-5-dodecadienoyl-CoA in the peroxisome. delta3,delta2-enoyl-CoA isomerase (trans-2,cis-5-dodecadienoyl-CoA) (EC 5.3.3.8), encoded by ECI1. PMID 12697341.
- trans-3,cis-5-dodecadienoyl-CoA -> trans-2,trans-4-dodecadienoyl-CoA in the peroxisome. delta(3,5)-delta(2,4)-dienoyl-CoA isomerase (trans-3,cis-5-dodecadienoyl-CoA) (EC 5.3.3.-), encoded by DCI1. PMID 12697341.
- oleoyl-CoA + oxygen -> hydrogen peroxide + trans-2,cis-9-octadecadienoyl-CoA in the peroxisome. acyl-CoA oxidase (oleoyl-CoA) (EC 1.3.3.6), encoded by POX1. PMID 12697341.
- 4 H+ + H2O + trans-2,cis-9-octadecadienoyl-CoA -> (R)-3-hydroxy-cis-octadec-9-enoyl-CoA in the peroxisome. 2-enoyl-CoA hydratase (3-hydroxy-cis-octadec-9-enoyl-CoA) (EC 1.1.1.n12, 4.2.1.119), encoded by FOX2. PMID 12697341.
- NAD + (R)-3-hydroxy-cis-octadec-9-enoyl-CoA -> H+ + NADH + 3-oxo-cis-octadec-9-enoyl-CoA in the peroxisome. 3-hydroxyacyl-CoA dehydrogenase (3-oxo-cis-octadec-9-enoyl-CoA) (EC 1.1.1.n12, 4.2.1.119), encoded by FOX2. PMID 12697341.
- coenzyme A + 3-oxo-cis-octadec-9-enoyl-CoA -> acetyl-CoA + cis-hexadec-7-enoyl-CoA in the peroxisome. acetyl-CoA C-acyltransferase (cis-hexadec-7-enoyl-CoA) (EC 2.3.1.16), encoded by POT1. PMID 12697341.
- oxygen + cis-hexadec-7-enoyl-CoA -> hydrogen peroxide + trans-2,cis-7-hexadecadienoyl-CoA in the peroxisome. acyl-CoA oxidase (cis-hexadec-7-enoyl-CoA) (EC 1.3.3.6), encoded by POX1. PMID 12697341.
- H2O + trans-2,cis-7-hexadecadienoyl-CoA -> (R)-3-hydroxy-cis-hexadec-7-enoyl-CoA in the peroxisome. 2-enoyl-CoA hydratase (3-hydroxy-cis-hexadec-7-enoyl-CoA) (EC 1.1.1.n12, 4.2.1.119), encoded by FOX2. PMID 12697341.
- NAD + (R)-3-hydroxy-cis-hexadec-7-enoyl-CoA -> H+ + NADH + 3-oxo-cis-hexadec-7-enoyl-CoA in the peroxisome. 3-hydroxyacyl-CoA dehydrogenase (3-oxo-cis-hexadec-7-enoyl-CoA) (EC 1.1.1.n12, 4.2.1.119), encoded by FOX2. PMID 12697341.
- coenzyme A + 3-oxo-cis-hexadec-7-enoyl-CoA -> acetyl-CoA + cis-tetradec-5-enoyl-CoA in the peroxisome. acetyl-CoA C-acyltransferase (cis-tetradec-5-enoyl-CoA) (EC 2.3.1.16), encoded by POT1. PMID 12697341.
- oxygen + cis-tetradec-5-enoyl-CoA -> hydrogen peroxide + trans-2,cis-5-tetradecadienoyl-CoA in the peroxisome. acyl-CoA oxidase (cis-tetradec-5-enoyl-CoA) (EC 1.3.3.6), encoded by POX1. PMID 12697341.
- H2O + trans-2,cis-5-tetradecadienoyl-CoA -> (R)-3-hydroxy-cis-tetradec-5-enoyl-CoA in the peroxisome. 2-enoyl-CoA hydratase (3-hydroxy-cis-tetradec-5-enoyl-CoA) (EC 1.1.1.n12, 4.2.1.119), encoded by FOX2. PMID 12697341.
- NAD + (R)-3-hydroxy-cis-tetradec-5-enoyl-CoA -> H+ + NADH + 3-oxo-cis-tetradec-5-enoyl-CoA in the peroxisome. 3-hydroxyacyl-CoA dehydrogenase (3-oxo-cis-tetradec-5-enoyl-CoA) (EC 1.1.1.n12, 4.2.1.119), encoded by FOX2. PMID 12697341.
- coenzyme A + 3-oxo-cis-tetradec-5-enoyl-CoA -> acetyl-CoA + cis-dodec-3-enoyl-CoA in the peroxisome. acetyl-CoA C-acyltransferase (cis-dodec-3-enoyl-CoA) (EC 2.3.1.16), encoded by POT1. PMID 12697341.
- cis-dodec-3-enoyl-CoA -> 4 H+ + trans-dodec-2-enoyl-CoA in the peroxisome. delta3,delta2-enoyl-CoA isomerase (cis-dodec-3-enoyl-CoA) (EC 5.3.3.8), encoded by ECI1. PMID 12697341.
- trans-2,cis-5-tetradecadienoyl-CoA -> trans-3,cis-5-tetradecadienoyl-CoA in the peroxisome. delta3,delta2-enoyl-CoA isomerase (trans-2,cis-5-tetradecadienoyl-CoA) (EC 5.3.3.8), encoded by ECI1. PMID 12697341.
- trans-3,cis-5-tetradecadienoyl-CoA -> trans-2,trans-4-tetradecadienoyl-CoA in the peroxisome. delta(3,5)-delta(2,4)-dienoyl-CoA isomerase (trans-3,cis-5-tetradecadienoyl-CoA) (EC 5.3.3.-), encoded by DCI1. PMID 12697341.
- trans-tetradec-3-enoyl-CoA -> 4 H+ + trans-tetradec-2-enoyl-CoA in the peroxisome. delta3,delta2-enoyl-CoA isomerase (trans-tetradec-3-enoyl-CoA) (EC 5.3.3.8), encoded by ECI1. PMID 12697341.
- 2 acetyl-CoA [mitochondrion] -> acetoacetyl-CoA [mitochondrion] + coenzyme A [mitochondrion] + flux forward coupling for R_ACACT1m [cytoplasm]. acetyl-CoA C-acetyltransferase (EC 2.3.1.9), encoded by ERG10. KEGG R00238; MetaNetX MNXR95194.
- acetoacetyl-CoA [mitochondrion] + coenzyme A [mitochondrion] -> 2 acetyl-CoA [mitochondrion] + flux reverse coupling for R_ACACT1m [cytoplasm]. acetyl-CoA C-acetyltransferase (rev) (EC 2.3.1.9), encoded by ERG10. KEGG R00238; MetaNetX MNXR95194.
- 2 acetyl-CoA -> acetoacetyl-CoA + coenzyme A + flux forward coupling for R_ACACT1r in the cytoplasm. acetyl-CoA C-acetyltransferase (EC 2.3.1.9), encoded by ERG10. KEGG R00238; MetaNetX MNXR95194.
- acetoacetyl-CoA + coenzyme A -> 2 acetyl-CoA + flux reverse coupling for R_ACACT1r in the cytoplasm. acetyl-CoA C-acetyltransferase (rev) (EC 2.3.1.9), encoded by ERG10. KEGG R00238; MetaNetX MNXR95194.